Phenylpropanoid biosynthesis in an organism or community that the file does not name
Subsystem of S31_minglc_871_04-11-2021 (andreas-wagner-uzh/community-assembly-2022), a genome-scale metabolic model of an organism or community that the file does not name. It holds 6 reactions.
The model file names no subsystems; reactions are grouped by the subsystem or pathway that their identifiers have in BiGG, VMH, KEGG or MetaCyc, so a group may be only a fragment of its pathway.

reaction | equation | compartment | EC | gene rule | PMID
R06574: caffeic aldehyde:3,4-dihydroxy-trans-cinnamate 3-O-methyltransferase | S-Adenosyl-L-methionine + Caffeyl aldehyde → S-Adenosyl-homocysteine + Ferulaldehyde | cytosol | - | - | -
R05700: Coniferyl aldehyde:NAD oxidoreductase | H2O + NAD + Ferulaldehyde → NADH + H+ + Ferulate | cytosol | - | - | -
R03366: S-Adenosyl-L-methionine:3,4-dihydroxy-trans-cinnamate | S-Adenosyl-L-methionine + Caffeate → S-Adenosyl-homocysteine + Ferulate | cytosol | - | - | -
R02221: Sinapate:CoA ligase (AMP-forming) | ATP + CoA + Sinapate → PPi + AMP + Sinapoyl-CoA | cytosol | - | - | -
R01945: Caffeoyl-CoA:quinate O-(hydroxycinnamoyl)transferase | quin + Caffeoyl-CoA ⇌ CoA + Chlorogenate | cytosol | - | - | -
R04342: trans-5-O-(4-coumaroyl)-D-quinate,NADPH:oxygen oxidoreductase | NADPH + O2 + H+ + p-Coumaroyl quinic acid → H2O + NADP + Chlorogenate | cytosol | - | - | -